Cardiolipin Biosynthesis CL(16:0/20:2(11Z,14Z)/18:2(9Z,12Z)/20:3(11Z,14Z,17Z)) (SMP0207066)

Organism: Homo sapiens
Category: Metabolite Pathway / Metabolic

Description:
Cardiolipin (CL) is an important component of the inner mitochondrial membrane where it constitutes about 20% of the total lipid composition. It is essential for the optimal function of numerous enzymes that are involved in mitochondrial energy metabolism (Wikipedia). Cardiolipin biosynthesis occurs mainly in the mitochondria, but there also exists an alternative synthesis route for CDP-diacylglycerol that takes place in the endoplasmic reticulum. This second route may supplement this pathway. All membrane-localized enzymes are coloured dark green in the image. First, dihydroxyacetone phosphate (or glycerone phosphate) from glycolysis is used by the cytosolic enzyme glycerol-3-phosphate dehydrogenase [NAD(+)] to synthesize sn-glycerol 3-phosphate. Second, the mitochondrial outer membrane enzyme glycerol-3-phosphate acyltransferase esterifies an acyl-group to the sn-1 position of sn-glycerol 3-phosphate to form 1-acyl-sn-glycerol 3-phosphate (lysophosphatidic acid or LPA). Third, the enzyme 1-acyl-sn-glycerol-3-phosphate acyltransferase converts LPA into phosphatidic acid (PA or 1,2-diacyl-sn-glycerol 3-phosphate) by esterifying an acyl-group to the sn-2 position of the glycerol backbone. PA is then transferred to the inner mitochondrial membrane to continue cardiolipin synthesis. Fourth, magnesium-dependent phosphatidate cytidylyltransferase catalyzes the conversion of PA into CDP-diacylglycerol. Fifth, CDP-diacylglycerol--glycerol-3-phosphate 3-phosphatidyltransferase synthesizes phosphatidylglycerophosphate (PGP). Sixth, phosphatidylglycerophosphatase and protein-tyrosine phosphatase dephosphorylates PGP to form phosphatidylglycerol (PG). Last, cardiolipin synthase catalyzes the synthesis of cardiolipin by transferring a phosphatidyl group from a second CDP-diacylglycerol to PG. It requires a divalent metal cation cofactor.

Reactions among these elements:
1. Dihydroxyacetone phosphate + NADH => Glycerol 3-phosphate + NAD; enzyme: Glycerol-3-phosphate dehydrogenase [NAD(+)], cytoplasmic (GPD1)
2. LysoPA(16:0/0:0) + Eicosadienoyl-CoA => Coenzyme A + PA(16:0/20:2(11Z,14Z)); enzyme: 1-Acyl-sn-glycerol-3-phosphate acyltransferase epsilon

Proteins:
Glycerol-3-phosphate dehydrogenase [NAD(+)], cytoplasmic (GPD1, P21695); 1-Acyl-sn-glycerol-3-phosphate acyltransferase epsilon (AGPAT5, Q9NUQ2); Phosphatidate cytidylyltransferase 2 (CDS2, O95674); CDP-diacylglycerol--glycerol-3-phosphate 3-phosphatidyltransferase, mitochondrial (PGS1, Q32NB8); Phosphatidylglycerophosphatase and protein-tyrosine phosphatase 1 (PTPMT1, Q8WUK0); Cardiolipin synthase (CRLS1, Q9UJA2); Glycerol-3-phosphate acyltransferase

Genes in the diagram:
GPAM

Metabolites:
Coenzyme A; Cytidine monophosphate; Cytidine triphosphate; Dihydroxyacetone phosphate; Eicosadienoyl-CoA; Glycerol 3-phosphate; Hydrogen Ion; LysoPA(16:0/0:0); NAD; NADH; PA(16:0/20:2(11Z,14Z)); PG(16:0/16:0); Phosphate; Pyrophosphate; Water

References:
PMID 16678169, PMID 21173190, PMID 22409430, PMID 18238778, PMID 16460752, PMID 24549054, PMID 7772607, PMID 14702039, PMID 17974005